Pyruvate metabolism in Homo sapiens
Subsystem of blankName (saracardoso/Metabolic_Models), a genome-scale metabolic model of Homo sapiens. It holds 33 reactions and 47 genes.

1. MAR01568, EC 1.2.1.4, 1.2.1.5
   acetaldehyde + H2O + NAD+ → acetate + 2 H+ + NADH  (cytosol)
   Genes: ALDH3B1 or ALDH3A1 or ALDH3B2 or ALDH1A3
   Evidence: PMID 11790142, 2060039, 2549038, 4387261, 8155713, 8328987 Closed in the default model.

2. MAR04087, EC 1.1.1.38, 1.1.1.39
   malate + NAD+ → CO2 + NADH + pyruvate  (mitochondria)
   Genes: ME2 or ME3
   Evidence: PMID 15989682, 16171388, 4407365, 4778267, 7757881, 8106447 Closed in the default model.

3. MAR04143, EC 6.4.1.1
   ATP + HCO3- + pyruvate → ADP + H+ + OAA + Pi  (mitochondria)
   Genes: PC
   Evidence: PMID 12437512, 7918683 Closed in the default model.

4. MAR04103, EC 4.1.1.32
   GTP + OAA → CO2 + GDP + PEP  (mitochondria)
   Genes: PCK2
   Evidence: PMID 11851336, 14505680, 728402, 8325643, 8645161 Closed in the default model.

5. MAR04280, EC 1.1.1.27
   H+ + NADH + pyruvate → L-lactate + NAD+  (mitochondria)
   Genes: LDHB or LDHA or UEVLD or LDHC or LDHAL6A or LDHAL6B
   Evidence: PMID 12042361, 17045662, 7449128, 9927705, 18253497 Closed in the default model.

6. MAR04089, EC 1.1.1.38, 1.1.1.40
   malate + NADP+ → CO2 + NADPH + pyruvate  (cytosol)
   Genes: RWDD2A or ME1
   Evidence: PMID 15989682, 16171388, 1935931, 4407365, 4778267, 7757881, 8106447 Closed in the default model.

7. MAR08512, EC 1.1.2.4
   D-lactate + NAD+ ⇌ H+ + NADH + pyruvate  (cytosol)
   Genes: LDHD

8. MAR04091, EC 1.1.1.38, 1.1.1.40
   malate + NADP+ → CO2 + NADPH + pyruvate  (mitochondria)
   Genes: ME2 or ME3
   Evidence: PMID 15989682, 16171388, 1935931, 4407365, 4778267, 7757881, 8106447 Closed in the default model.

9. MAR04093, EC 3.1.2.1
   acetyl-CoA + H2O → acetate + CoA + H+  (cytosol)
   Genes: ACOT12
   Evidence: PMID 11322891, 12545200, 16951743, 34392, 6151837, 7696329 Closed in the default model.

10. MAR04095, EC 3.1.2.1
   acetyl-CoA + H2O → acetate + CoA + H+  (mitochondria)
   Genes: ACOT12
   Evidence: PMID 11322891, 12545200, 16951743, 34392, 6151837, 7696329 Closed in the default model.

11. MAR04101, EC 4.1.1.32
   GTP + OAA → CO2 + GDP + PEP  (cytosol)
   Genes: PCK1
   Evidence: PMID 11851336, 14505680, 728402, 8325643, 8645161

12. MAR04193, EC 2.7.1.40
   CDP + H+ + PEP → CTP + pyruvate  (cytosol)
   Genes: PKM or PKLR
   Evidence: PMID 1009117, 7154942

13. MAR08498
   acetone + H+ + NADPH + O2 → H2O + hydroxyacetone + NADP+  (cytosol)
   Genes: CYP2E1

14. MAR08499
   H+ + hydroxyacetone + NADPH + O2 → 2 H2O + methylglyoxal + NADP+  (cytosol)
   Genes: CYP2E1

15. MAR03853, EC 4.4.1.5
   GSH + methylglyoxal → (R)-S-lactoylglutathione  (cytosol)
   Genes: GLO1 or GLOD4

16. MAR03857, EC 3.1.2.6
   (R)-S-lactoylglutathione + H2O → D-lactate + GSH + H+  (cytosol)
   Genes: HAGH or HAGHL

17. MAR03859, EC 1.1.2.4
   D-lactate [cytosol] + 2 ferricytochrome C [mitochondria] → 2 ferrocytochrome C [mitochondria] + 2 H+ [cytosol] + pyruvate [cytosol]
   Genes: LDHD or CYB5D1 Closed in the default model.

18. MAR08502, EC 1.1.1.1
   (R)-S-lactoylglutathione + H+ + NADH ⇌ D-lactaldehyde + GSH + NAD+  (cytosol)
   Genes: ADHFE1 or ADH6 or ADH1A or ADH7 or ADH1B or ADH5 or ADH4 or ADH1C

19. MAR08504, EC 1.2.1.3
   D-lactaldehyde + H2O + NAD+ → D-lactate + 2 H+ + NADH  (cytosol)
   Genes: ALDH3A2 or ALDH2 or ALDH1B1 or ALDH9A1 or ALDH7A1 Closed in the default model.

20. MAR08509, EC 1.1.1.21, 1.1.1.2
   D-lactaldehyde + H+ + NADPH → NADP+ + propane-1,2-diol  (cytosol)
   Genes: AKR7A2 or AKR1B1 or AKR1A1

21. MAR08507
   NAD+ + propane-1,2-diol → D-lactaldehyde + H+ + NADH  (cytosol)
   Genes: ADHFE1 or ADH6 or PTGR3 or ADH1A or ADH7 or ADH1B or ADH5 or ADH4 or ADH1C Closed in the default model.

22. MAR08508
   NAD+ + propane-1,2-diol → H+ + lactaldehyde + NADH  (cytosol)
   Genes: ADHFE1 or ADH6 or PTGR3 or ADH1A or ADH7 or ADH1B or ADH5 or ADH4 or ADH1C Closed in the default model.

23. MAR03855, EC 1.1.1.21
   H+ + lactaldehyde + NADPH → NADP+ + propane-1,2-diol  (cytosol)
   Genes: AKR1B1 or AKR1B10

24. MAR08503, EC 1.2.1.4, 1.2.1.5
   H2O + lactaldehyde + NAD+ → 2 H+ + L-lactate + NADH  (cytosol)
   Genes: ALDH3B1 or ALDH3A2 or ALDH3A1 or ALDH3B2 or ALDH9A1 or ALDH7A1 or ALDH1A3 Closed in the default model.

25. MAR08514, EC 1.1.2.4
   2 ferricytochrome C [mitochondria] + L-lactate [cytosol] → 2 ferrocytochrome C [mitochondria] + 2 H+ [cytosol] + pyruvate [cytosol]
   Genes: LDHD or CYB5D1 Closed in the default model.

26. MAR03854, EC 1.1.1.21
   H+ + methylglyoxal + NADH → lactaldehyde + NAD+  (cytosol)
   Genes: AKR1B1 or AKR1B10

27. MAR08497, EC 1.1.1.21, 1.1.1.2
   H+ + methylglyoxal + NADPH → hydroxyacetone + NADP+  (cytosol)
   Genes: AKR7A2 or AKR1B1 or AKR1A1

28. MAR08500, EC 1.1.1.21, 1.1.1.2
   H+ + hydroxyacetone + NADPH → NADP+ + propane-1,2-diol  (cytosol)
   Genes: AKR7A2 or AKR1B1 or AKR1A1

29. MAR08501, EC 1.1.1.79, 1.1.1.81
   H+ + methylglyoxal + NADPH → D-lactaldehyde + NADP+  (cytosol)
   Genes: GRHPR

30. MAR08506, EC 1.2.1.3
   H2O + lactaldehyde + NAD+ → 2 H+ + L-lactate + NADH  (mitochondria)
   Genes: ALDH3A2 or ALDH2 or ALDH1B1 or ALDH9A1 or ALDH7A1 Closed in the default model.

31. MAR08511, EC 3.1.2.6
   (R)-S-lactoylglutathione + H2O → D-lactate + GSH + H+  (mitochondria)
   Genes: HAGH or HAGHL

32. MAR08516
   DHAP → methylglyoxal + Pi  (cytosol)
   Genes: AUH

33. MAR08517, EC 4.2.3.3
   GAP → methylglyoxal + Pi  (cytosol) Closed in the default model.